Organism: Saccharomyces cerevisiae S288C
Source: YMDB

## Reactions of these enzymes among the pathway's metabolites
1. PA(12:0/14:0) + Hydrogen Ion + Cytidine triphosphate => Pyrophosphate + CDP-DG(12:0/14:0); enzyme: Phosphatidate cytidylyltransferase (CDS1), Phosphatidate cytidylyltransferase, mitochondrial (TAM41)
2. CDP-DG(12:0/14:0) + Glycerol 3-phosphate => PGP(16:0/16:0) + Hydrogen Ion + Cytidine monophosphate; enzyme: CDP-diacylglycerol--glycerol-3-phosphate 3-phosphatidyltransferase (PGS1)
3. PGP(16:0/16:0) + water => phosphate + PG(16:0/16:0); enzyme: Phosphatidylglycerophosphatase GEP4, mitochondrial (GEP4)
4. PG(16:0/16:0) + CDP-DG(14:1(9Z)/24:1(11Z)) => Cytidine monophosphate + Hydrogen Ion + CL(12:0/14:0/14:1(9Z)/24:1(11Z)); enzyme: Cardiolipin synthase (CRD1)
5. CL(12:0/14:0/14:1(9Z)/24:1(11Z)) => 1-MLCL(0:0/12:0/14:0/14:1(9Z)); enzyme: Cld1p (N1P9W4)
6. 2-MLCL(12:0/14:0/14:1(9Z)/0:0) => CL(12:0/14:0/14:1(9Z)/24:1(11Z)); enzyme: Taz1p (N1NWI7)

## Proteins
Probable 1-acyl-sn-glycerol-3-phosphate acyltransferase (SLC1, YDL052C, P33333); Glycerol-3-phosphate O-acyltransferase 1 (GPT1, YBL011W, P32784); Glycerol-3-phosphate O-acyltransferase 2 (GPT2, YKR067W, P36148); Lysophospholipid acyltransferase (ALE1, YOR175C, Q08548); CDP-diacylglycerol--glycerol-3-phosphate 3-phosphatidyltransferase (PGS1, YCL004W, P25578); Phosphatidate cytidylyltransferase (CDS1, YBR029C, P38221); Cardiolipin synthase (CRD1, YDL142C, Q07560); Lipase 5 (TGL5, YOR081C, Q12043); Lipase 4 (TGL4, YKR089C, P36165); Phosphatidylglycerophosphatase GEP4, mitochondrial (GEP4, YHR100C, P38812); Taz1p (N1NWI7); Cld1p (N1P9W4); Mitochondrial distribution and morphology protein 35 (MDM35, YKL053C-A, O60200); Mitochondrial distribution and morphology protein 10 (MDM10, YAL010C, P18409); Maintenance of mitochondrial morphology protein 1 (MMM1, YLL006W, P41800); Mitochondrial distribution and morphology protein 34 (MDM34, YGL219C, P53083); Phosphatidate cytidylyltransferase, mitochondrial (TAM41, YGR046W, P53230); Protein UPS1, mitochondrial (UPS1, YLR193C, Q05776); Lysophosphatidic acid:oleoyl-CoA acyltransferase 1 (LOA1, YPR139C, Q06508); Mitochondrial distribution and morphology protein 12 (MDM12, YOL009C, Q92328)

## Metabolites
Coenzyme A; Glycerol 3-phosphate; Pyrophosphate; LPA(16:0/0:0); Cytidine triphosphate; Palmityl-CoA; Dihydroxyacetone phosphate; Cytidine monophosphate; NADPH; NADP; hexadec-2-enoyl-CoA; palmitoyl-CoA; hydron; water; phosphate; PA(16:0/16:1(9Z)); CL(12:0/14:0/14:1(9Z)/24:1(11Z)); 1-MLCL(0:0/12:0/14:0/14:1(9Z)); 2-MLCL(12:0/14:0/14:1(9Z)/0:0); CDP-DG(12:0/14:0); CDP-DG(14:1(9Z)/24:1(11Z)); PA(12:0/14:0); PGP(16:0/16:0); PG(16:0/16:0); Glycerone phosphate

Pathway: Cardiolipin Biosynthesis CL(12:0/14:0/14:1(9Z)/24:1(11Z)) (PW006158)